Pathway: Metabolic pathways - Poecilia latipinna (sailfin molly) (part 3 of 13)
KEGG pathway plai01100
Organism: Poecilia latipinna (sailfin molly) (Eukaryotes > Animals > Fishes > other Teleostei)
Genes are placed on KEGG's reference pathway by orthology. The organism may not use every step.

## Adenine ribonucleotide degradation, AMP => Urate (module M00958, complete in this genome)
3. From the substrate of step 1: AMP <=> Adenosine. AMP + H2O <=> Adenosine + Orthophosphate (R00183, EC 3.1.3.5). Catalysed by 5'-nucleotidase: nt5c2a, 106939048, nt5c1aa, nt5c2b, 106952280, nt5m, nt5c2l1, 106962956; 5'-nucleotidase: nt5e.
4. Adenosine <=> Inosine. Adenosine + H2O <=> Inosine + Ammonia (R01560, EC 3.5.4.4). Catalysed by adenosine deaminase: ada (106959676); purine-nucleoside/S-methyl-5'-thioadenosine phosphorylase / adenosine deaminase: lacc1; adenosine deaminase CECR1: 106943458, ada2a (106960512).
5. Inosine <=> Hypoxanthine. Inosine + Orthophosphate <=> Hypoxanthine + alpha-D-Ribose 1-phosphate (R01863, EC 2.4.2.1). Catalysed by purine-nucleoside phosphorylase: pnp5a (106935685), pnp6 (106937206), 106940007, 106940223, pnp4a (106946049), 106961183; purine-nucleoside/S-methyl-5'-thioadenosine phosphorylase / adenosine deaminase: lacc1.
6. Hypoxanthine <=> Xanthine. Hypoxanthine + NAD+ + H2O <=> Xanthine + NADH + H+ (R01768, EC 1.17.1.4). Catalysed by xanthine dehydrogenase/oxidase: xdh (106950380). Alternatively: Hypoxanthine + Oxygen + H2O <=> Xanthine + Hydrogen peroxide (R01769, EC 1.17.3.2). Catalysed by xanthine dehydrogenase/oxidase: xdh.
7. Xanthine <=> Urate. Xanthine + NAD+ + H2O <=> Urate + NADH + H+ (R02103, EC 1.17.1.4). Catalysed by xanthine dehydrogenase/oxidase: xdh. Alternatively: Xanthine + H2O + Oxygen <=> Urate + Hydrogen peroxide (R02107, EC 1.17.3.2). Catalysed by xanthine dehydrogenase/oxidase: xdh.

## Deoxyribonucleotide biosynthesis, ADP/GDP/CDP/UDP => dATP/dGTP/dCTP/dUTP (module M00053, complete in this genome)
1. ADP <=> dADP. dADP + Thioredoxin disulfide + H2O <=> Thioredoxin + ADP (R02017, EC 1.17.4.1). Catalysed by ribonucleoside-diphosphate reductase subunit M1: 106939252, 106953358; ribonucleoside-diphosphate reductase subunit M2: rrm2b (106956493), rrm2 (106958472).
2. dADP <=> dATP. ATP + dADP <=> ADP + dATP (R01137, EC 2.7.4.6). Catalysed by nucleoside-diphosphate kinase: 106934529, nme6 (106935430), nme4 (106951632), nme3 (106957422), nme7 (106962672), 106964757; adenylate/nucleoside-diphosphate kinase: ak9 (106950139).
3. New starting compound: GDP <=> dGDP. dGDP + Thioredoxin disulfide + H2O <=> GDP + Thioredoxin (R02019, EC 1.17.4.1). Catalysed by ribonucleoside-diphosphate reductase subunit M1: 106939252, 106953358; ribonucleoside-diphosphate reductase subunit M2: rrm2b, rrm2.
4. dGDP <=> dGTP. ATP + dGDP <=> ADP + dGTP (R01857, EC 2.7.4.6). Catalysed by nucleoside-diphosphate kinase: 106934529, nme6, nme4, nme3, nme7, 106964757; adenylate/nucleoside-diphosphate kinase: ak9.
5. New starting compound: CDP <=> dCDP. dCDP + Thioredoxin disulfide + H2O <=> Thioredoxin + CDP (R02024, EC 1.17.4.1). Catalysed by ribonucleoside-diphosphate reductase subunit M1: 106939252, 106953358; ribonucleoside-diphosphate reductase subunit M2: rrm2b, rrm2.
6. dCDP <=> dCTP. ATP + dCDP <=> ADP + dCTP (R02326, EC 2.7.4.6). Catalysed by nucleoside-diphosphate kinase: 106934529, nme6, nme4, nme3, nme7, 106964757; adenylate/nucleoside-diphosphate kinase: ak9.
7. New starting compound: UDP <=> dUDP. dUDP + Thioredoxin disulfide + H2O <=> Thioredoxin + UDP (R02018, EC 1.17.4.1). Catalysed by ribonucleoside-diphosphate reductase subunit M1: 106939252, 106953358; ribonucleoside-diphosphate reductase subunit M2: rrm2b, rrm2.
8. dUDP <=> dUTP. ATP + dUDP <=> ADP + dUTP (R02331, EC 2.7.4.6). Catalysed by nucleoside-diphosphate kinase: 106934529, nme6, nme4, nme3, nme7, 106964757; adenylate/nucleoside-diphosphate kinase: ak9.

## Heparan sulfate degradation (module M00078, complete in this genome)
1. Heparan sulfate <=> (GlcA)2 (GlcN)1 (GlcNAc)1 (LIdoA)1 (S)4. Heparan sulfate + H2O <=> Heparan sulfate + G13034 (R07811, EC 3.2.1.166, 3.2.1.-). Catalysed by heparanase: hpse (106947039); heparanase 2: hpse2 (106947272).
2. (GlcA)2 (GlcN)1 (GlcNAc)1 (LIdoA)1 (S)4 <=> (GlcA)2 (GlcN)1 (GlcNAc)1 (LIdoA)1 (S)3. G13034 + H2O <=> G13035 + Sulfate (R07812, EC 3.1.6.13). Catalysed by iduronate 2-sulfatase: ids (106957966).
3. (GlcA)2 (GlcN)1 (GlcNAc)1 (LIdoA)1 (S)3 <=> (GlcA)2 (GlcN)1 (GlcNAc)1 (S)3. G13035 + H2O <=> G13036 + L-Iduronic acid (R07813, EC 3.2.1.76). Catalysed by L-iduronidase: idua (106944617).
4. (GlcA)2 (GlcN)1 (GlcNAc)1 (S)3 <=> (GlcA)2 (GlcN)1 (GlcNAc)1 (S)2. G13036 + H2O <=> G13037 + Sulfate (R07814, EC 3.10.1.1). Catalysed by N-sulfoglucosamine sulfohydrolase: sgsh (106960591).
5. (GlcA)2 (GlcN)1 (GlcNAc)1 (S)2 <=> (GlcA)2 (GlcNAc)2 (S)2. Acetyl-CoA + G13037 <=> CoA + G13038 (R07815, EC 2.3.1.78). Catalysed by heparan-alpha-glucosaminide N-acetyltransferase: 106941119, hgsnat (106952698).
6. (GlcA)2 (GlcNAc)2 (S)2 <=> (GlcA)2 (GlcNAc)1 (S)2. G13038 + H2O <=> G13039 + N-Acetyl-D-glucosamine (R07816, EC 3.2.1.50). Catalysed by alpha-N-acetylglucosaminidase: naglu (106963315).
7. (GlcA)2 (GlcNAc)1 (S)2 <=> (GlcA)2 (GlcNAc)1 (S)1. Reaction R07817. No gene is listed for this step.
8. (GlcA)2 (GlcNAc)1 (S)1 <=> (GlcA)1 (GlcNAc)1 (S)1. G13040 + H2O <=> G09660 + D-Glucuronate (R07818, EC 3.2.1.31). Catalysed by beta-glucuronidase: gusb.
9. (GlcA)1 (GlcNAc)1 (S)1 <=> (GlcA)1 (GlcNAc)1. G09660 + H2O <=> G02632 + Sulfate (R07819, EC 3.1.6.14). Catalysed by N-acetylglucosamine-6-sulfatase: gnsa (106946394), gnsb (106948135).

## beta-Oxidation, peroxisome, VLCFA (module M00861, complete in this genome)
1. (6Z,9Z,12Z,15Z,18Z,21Z)-Tetracosahexaenoyl-CoA => (2E,6Z,9Z,12Z,15Z,18Z,21Z)-Tetracosaheptaenoyl-CoA. (6Z,9Z,12Z,15Z,18Z,21Z)-Tetracosahexaenoyl-CoA + Oxygen <=> (2E,6Z,9Z,12Z,15Z,18Z,21Z)-Tetracosaheptaenoyl-CoA + Hydrogen peroxide (R07934, EC 1.3.3.6). Catalysed by acyl-CoA oxidase: acox3, acox1.
2. (2E,6Z,9Z,12Z,15Z,18Z,21Z)-Tetracosaheptaenoyl-CoA => (3R,6Z,9Z,12Z,15Z,18Z,21Z)-3-Hydroxytetracosahexaenoyl-CoA. (3R,6Z,9Z,12Z,15Z,18Z,21Z)-3-Hydroxytetracosahexaenoyl-CoA <=> (2E,6Z,9Z,12Z,15Z,18Z,21Z)-Tetracosaheptaenoyl-CoA + H2O (R07935, EC 4.2.1.119). Catalysed by (3R)-3-hydroxyacyl-CoA dehydrogenase / 3a,7a,12a-trihydroxy-5b-cholest-24-enoyl-CoA hydratase / enoyl-CoA hydratase 2: hsd17b4 (106944940).
3. (3R,6Z,9Z,12Z,15Z,18Z,21Z)-3-Hydroxytetracosahexaenoyl-CoA => (6Z,9Z,12Z,15Z,18Z,21Z)-3-Oxotetracosahexaenoyl-CoA. (3R,6Z,9Z,12Z,15Z,18Z,21Z)-3-Hydroxytetracosahexaenoyl-CoA + NAD+ <=> (6Z,9Z,12Z,15Z,18Z,21Z)-3-Oxotetracosahexaenoyl-CoA + NADH + H+ (R07936, EC 1.1.1.-). Catalysed by (3R)-3-hydroxyacyl-CoA dehydrogenase / 3a,7a,12a-trihydroxy-5b-cholest-24-enoyl-CoA hydratase / enoyl-CoA hydratase 2: hsd17b4.
4. (6Z,9Z,12Z,15Z,18Z,21Z)-3-Oxotetracosahexaenoyl-CoA => (4Z,7Z,10Z,13Z,16Z,19Z)-Docosahexaenoyl-CoA. (4Z,7Z,10Z,13Z,16Z,19Z)-Docosahexaenoyl-CoA + Acetyl-CoA <=> CoA + (6Z,9Z,12Z,15Z,18Z,21Z)-3-Oxotetracosahexaenoyl-CoA (R07937, EC 2.3.1.16, 2.3.1.176). Catalysed by acetyl-CoA acyltransferase 1: acaa1; sterol carrier protein 2: scp2a (106954305).
5. New starting compound: (6Z,9Z,12Z,15Z,18Z)-Tetracosapentaenoyl-CoA => (2E,6Z,9Z,12Z,15Z,18Z)-Tetracosahexaenoyl-CoA. (6Z,9Z,12Z,15Z,18Z)-Tetracosapentaenoyl-CoA + Oxygen <=> (2E,6Z,9Z,12Z,15Z,18Z)-Tetracosahexaenoyl-CoA + Hydrogen peroxide (R07950, EC 1.3.3.6). Catalysed by acyl-CoA oxidase: acox3, acox1.
6. (2E,6Z,9Z,12Z,15Z,18Z)-Tetracosahexaenoyl-CoA => (3R,6Z,9Z,12Z,15Z,18Z)-3-Hydroxytetracosapentaenoyl-CoA. (3R,6Z,9Z,12Z,15Z,18Z)-3-Hydroxytetracosapentaenoyl-CoA <=> (2E,6Z,9Z,12Z,15Z,18Z)-Tetracosahexaenoyl-CoA + H2O (R07951, EC 4.2.1.119). Catalysed by (3R)-3-hydroxyacyl-CoA dehydrogenase / 3a,7a,12a-trihydroxy-5b-cholest-24-enoyl-CoA hydratase / enoyl-CoA hydratase 2: hsd17b4.
7. (3R,6Z,9Z,12Z,15Z,18Z)-3-Hydroxytetracosapentaenoyl-CoA => (6Z,9Z,12Z,15Z,18Z)-3-Oxotetracosapentaenoyl-CoA. (3R,6Z,9Z,12Z,15Z,18Z)-3-Hydroxytetracosapentaenoyl-CoA + NAD+ <=> (6Z,9Z,12Z,15Z,18Z)-3-Oxotetracosapentaenoyl-CoA + NADH + H+ (R07952, EC 1.1.1.-). Catalysed by (3R)-3-hydroxyacyl-CoA dehydrogenase / 3a,7a,12a-trihydroxy-5b-cholest-24-enoyl-CoA hydratase / enoyl-CoA hydratase 2: hsd17b4.
8. (6Z,9Z,12Z,15Z,18Z)-3-Oxotetracosapentaenoyl-CoA => (4Z,7Z,10Z,13Z,16Z)-Docosapentaenoyl-CoA. (4Z,7Z,10Z,13Z,16Z)-Docosapentaenoyl-CoA + Acetyl-CoA <=> CoA + (6Z,9Z,12Z,15Z,18Z)-3-Oxotetracosapentaenoyl-CoA (R07953, EC 2.3.1.16, 2.3.1.176). Catalysed by acetyl-CoA acyltransferase 1: acaa1; sterol carrier protein 2: scp2a.

## Heme biosynthesis, animals and fungi, glycine => heme (module M00868, complete in this genome)
1. Glycine <=> 5-Aminolevulinate. Succinyl-CoA + Glycine <=> 5-Aminolevulinate + CoA + CO2 (R00830, EC 2.3.1.37). Catalysed by 5-aminolevulinate synthase: alas1 (106947073), alas2 (106960026).
2. 5-Aminolevulinate <=> Porphobilinogen. 2 5-Aminolevulinate <=> Porphobilinogen + 2 H2O (R00036, EC 4.2.1.24). Catalysed by porphobilinogen synthase: alad (106957650).
3. Porphobilinogen <=> Hydroxymethylbilane. 4 Porphobilinogen + H2O <=> Hydroxymethylbilane + 4 Ammonia (R00084, EC 2.5.1.61). Catalysed by hydroxymethylbilane synthase: hmbs (106939599).
4. Hydroxymethylbilane <=> Uroporphyrinogen III. Hydroxymethylbilane <=> Uroporphyrinogen III + H2O (R03165, EC 4.2.1.75). Catalysed by uroporphyrinogen-III synthase: 106937667, 106942890.
5. Uroporphyrinogen III <=> Coproporphyrinogen III. Uroporphyrinogen III <=> Coproporphyrinogen III + 4 CO2 (R03197, EC 4.1.1.37). Catalysed by uroporphyrinogen decarboxylase: urod (106961742).
6. Coproporphyrinogen III <=> Protoporphyrinogen IX. Coproporphyrinogen III + Oxygen <=> Protoporphyrinogen IX + 2 CO2 + 2 H2O (R03220, EC 1.3.3.3). Catalysed by coproporphyrinogen III oxidase: 106955523, 106955527.
7. Protoporphyrinogen IX <=> Protoporphyrin. Protoporphyrinogen IX + 3 Oxygen <=> Protoporphyrin + 3 Hydrogen peroxide (R03222, EC 1.3.3.4). Catalysed by protoporphyrinogen/coproporphyrinogen III oxidase: ppox (106943383).
8. Protoporphyrin <=> Heme. Protoporphyrin + Fe2+ <=> Heme + 2 H+ (R00310, EC 4.98.1.1). Catalysed by protoporphyrin/coproporphyrin ferrochelatase: fech (106943404).

## NAD biosynthesis, tryptophan => quinolinate => NAD (module M00912, complete in this genome)
1. L-Tryptophan <=> L-Formylkynurenine. L-Tryptophan + Oxygen <=> L-Formylkynurenine (R00678, EC 1.13.11.11, 1.13.11.52). Catalysed by tryptophan 2,3-dioxygenase: tdo2a (106960085); indoleamine 2,3-dioxygenase: ido1 (106936396), 106949737.
2. L-Formylkynurenine <=> L-Kynurenine. L-Formylkynurenine + H2O <=> Formate + L-Kynurenine (R01959, EC 3.5.1.9). Catalysed by arylformamidase: afmid (106951259).
3. L-Kynurenine <=> 3-Hydroxy-L-kynurenine. L-Kynurenine + Oxygen + NADPH + H+ <=> 3-Hydroxy-L-kynurenine + NADP+ + H2O (R01960, EC 1.14.13.9). Catalysed by kynurenine 3-monooxygenase: kmo (106939391).
4. 3-Hydroxy-L-kynurenine <=> 3-Hydroxyanthranilate. 3-Hydroxy-L-kynurenine + H2O <=> 3-Hydroxyanthranilate + L-Alanine (R02668, EC 3.7.1.3). Catalysed by kynureninase: kynu (106951181).
5. 3-Hydroxyanthranilate <=> 2-Amino-3-carboxymuconate semialdehyde. 3-Hydroxyanthranilate + Oxygen <=> 2-Amino-3-carboxymuconate semialdehyde (R02665, EC 1.13.11.6). Catalysed by 3-hydroxyanthranilate 3,4-dioxygenase: haao (106952065).
6. 2-Amino-3-carboxymuconate semialdehyde <=> Quinolinate. Quinolinate + H2O <=> 2-Amino-3-carboxymuconate semialdehyde (R04293). Non-enzymatic.
7. Quinolinate <=> Nicotinate D-ribonucleotide. Nicotinate D-ribonucleotide + Diphosphate + CO2 <=> Quinolinate + 5-Phospho-alpha-D-ribose 1-diphosphate (R03348, EC 2.4.2.19). Catalysed by nicotinate-nucleotide pyrophosphorylase (carboxylating): qprt (106952167).
8. Nicotinate D-ribonucleotide <=> Deamino-NAD+. ATP + Nicotinate D-ribonucleotide <=> Diphosphate + Deamino-NAD+ (R03005, EC 2.7.7.1, 2.7.7.18). Catalysed by nicotinamide mononucleotide adenylyltransferase: nmnat2 (106941739), nmnat3 (106946943), nmnat1 (106963822).
9. Deamino-NAD+ <=> NAD+. ATP + Deamino-NAD+ + L-Glutamine + H2O <=> AMP + Diphosphate + NAD+ + L-Glutamate (R00257, EC 6.3.5.1). Catalysed by NAD+ synthase (glutamine-hydrolysing): nadsyn1 (106940968).

## Ubiquinone biosynthesis, eukaryotes, 4-hydroxybenzoate + polyprenyl-PP => ubiquinone (module M00128, complete in this genome)
1. 4-Hydroxybenzoate + all-trans-Polyprenyl diphosphate <=> 4-Hydroxy-3-polyprenylbenzoate. all-trans-Polyprenyl diphosphate + 4-Hydroxybenzoate <=> 4-Hydroxy-3-polyprenylbenzoate + Diphosphate (R05000, EC 2.5.1.39). Catalysed by 4-hydroxybenzoate polyprenyltransferase: coq2 (106953201).
2. 4-Hydroxy-3-polyprenylbenzoate <=> 3,4-Dihydroxy-5-polyprenylbenzoate. 4-Hydroxy-3-polyprenylbenzoate + 2 Reduced [2Fe-2S] ferredoxin + Oxygen + 2 H+ <=> 3,4-Dihydroxy-5-polyprenylbenzoate + 2 Oxidized [2Fe-2S] ferredoxin + H2O (R08770, EC 1.14.15.45). Catalysed by 4-hydroxy-3-polyprenylbenzoate 5-hydroxylase / 2-methoxy-6-polyprenylphenol 4-hydroxylase: coq6 (106961554).
3. 3,4-Dihydroxy-5-polyprenylbenzoate <=> 3-Methoxy-4-hydroxy-5-polyprenylbenzoate. 3,4-Dihydroxy-5-polyprenylbenzoate + S-Adenosyl-L-methionine <=> 3-Methoxy-4-hydroxy-5-polyprenylbenzoate + S-Adenosyl-L-homocysteine (R08771, EC 2.1.1.114). Catalysed by polyprenyldihydroxybenzoate methyltransferase / 3-demethylubiquinol 3-O-methyltransferase: coq3 (106936579).
4. 3-Methoxy-4-hydroxy-5-polyprenylbenzoate <=> 2-Polyprenyl-6-methoxyphenol. 3-Methoxy-4-hydroxy-5-polyprenylbenzoate <=> 2-Polyprenyl-6-methoxyphenol + CO2 (R08772, EC 4.1.1.130). Catalysed by 4-hydroxy-3-methoxy-5-polyprenylbenzoate decarboxylase: coq4 (106950854).
5. 2-Polyprenyl-6-methoxyphenol <=> 2-Methoxy-6-all-trans-polyprenyl-1,4-benzoquinol. 2-Polyprenyl-6-methoxyphenol + 2 Reduced [2Fe-2S] ferredoxin + Oxygen + 2 H+ <=> 2-Methoxy-6-all-trans-polyprenyl-1,4-benzoquinol + 2 Oxidized [2Fe-2S] ferredoxin + H2O (R13426, EC 1.14.15.46). Catalysed by 4-hydroxy-3-polyprenylbenzoate 5-hydroxylase / 2-methoxy-6-polyprenylphenol 4-hydroxylase: coq6.
6. 2-Methoxy-6-all-trans-polyprenyl-1,4-benzoquinol <=> 5-Methoxy-2-methyl-3-(all-trans-polyprenyl)benzene-1,4-diol. S-Adenosyl-L-methionine + 2-Methoxy-6-all-trans-polyprenyl-1,4-benzoquinol <=> S-Adenosyl-L-homocysteine + 5-Methoxy-2-methyl-3-(all-trans-polyprenyl)benzene-1,4-diol (R09737, EC 2.1.1.201). Catalysed by 2-methoxy-6-polyprenyl-1,4-benzoquinol methylase: coq5 (106938819).
7. 5-Methoxy-2-methyl-3-(all-trans-polyprenyl)benzene-1,4-diol => 2-Polyprenyl-3-methyl-6-methoxy-1,4-benzoquinone. Reaction R13456. No gene is listed for this step.
8. 2-Polyprenyl-3-methyl-6-methoxy-1,4-benzoquinone <=> 2-Polyprenyl-3-methyl-5-hydroxy-6-methoxy-1,4-benzoquinone. 2-Polyprenyl-3-methyl-6-methoxy-1,4-benzoquinone + NADH + Oxygen <=> 2-Polyprenyl-3-methyl-5-hydroxy-6-methoxy-1,4-benzoquinone + NAD+ + H2O (R13408, EC 1.14.13.253). Catalysed by 3-demethoxyubiquinone 3-hydroxylase (NADH): 106942734, coq7 (106943024).
9. 2-Polyprenyl-3-methyl-5-hydroxy-6-methoxy-1,4-benzoquinone <=> Ubiquinone. 2-Polyprenyl-3-methyl-5-hydroxy-6-methoxy-1,4-benzoquinone + S-Adenosyl-L-methionine <=> Ubiquinone + S-Adenosyl-L-homocysteine (R08781, EC 2.1.1.64). Catalysed by polyprenyldihydroxybenzoate methyltransferase / 3-demethylubiquinol 3-O-methyltransferase: coq3.

## Tryptophan metabolism, tryptophan => kynurenine => 2-aminomuconate (module M00038, complete in this genome)
1. L-Tryptophan <=> L-Formylkynurenine. Reaction R00678 (tdo2a, ido1, 106949737), as in step 1 of module M00912.
2. L-Formylkynurenine <=> L-Kynurenine. Reaction R01959 (afmid), as in step 2 of module M00912.
3. L-Kynurenine <=> 3-Hydroxy-L-kynurenine. Reaction R01960 (kmo), as in step 3 of module M00912.
4. 3-Hydroxy-L-kynurenine <=> 3-Hydroxyanthranilate. Reaction R02668 (kynu), as in step 4 of module M00912.
5. 3-Hydroxyanthranilate <=> 2-Amino-3-carboxymuconate semialdehyde. Reaction R02665 (haao), as in step 5 of module M00912.
6. 2-Amino-3-carboxymuconate semialdehyde <=> 2-Aminomuconate semialdehyde. 2-Amino-3-carboxymuconate semialdehyde <=> 2-Aminomuconate semialdehyde + CO2 (R04323, EC 4.1.1.45). Catalysed by aminocarboxymuconate-semialdehyde decarboxylase: acmsd (106934600).
7. 2-Aminomuconate semialdehyde <=> 2-Aminomuconate. 2-Aminomuconate semialdehyde + NAD+ + H2O <=> 2-Aminomuconate + H+ + NADH (R03889, EC 1.2.1.32). Catalysed by aminomuconate-semialdehyde dehydrogenase: aldh8a1 (106945803).

## C5 isoprenoid biosynthesis, mevalonate pathway (module M00095, complete in this genome)
1. Acetyl-CoA <=> Acetoacetyl-CoA. Reaction R00238 (acat2, acat1, acaa2, hadhb, acaa1), as in step 28 of module M00087.
2. Acetoacetyl-CoA + Acetyl-CoA <=> (S)-3-Hydroxy-3-methylglutaryl-CoA. (S)-3-Hydroxy-3-methylglutaryl-CoA + CoA <=> Acetyl-CoA + H2O + Acetoacetyl-CoA (R01978, EC 2.3.3.10). Catalysed by hydroxymethylglutaryl-CoA synthase: hmgcs1 (106935152).
3. (S)-3-Hydroxy-3-methylglutaryl-CoA <=> (R)-Mevalonate. (R)-Mevalonate + CoA + 2 NADP+ <=> (S)-3-Hydroxy-3-methylglutaryl-CoA + 2 NADPH + 2 H+ (R02082, EC 1.1.1.34). Catalysed by hydroxymethylglutaryl-CoA reductase (NADPH): 106935197, 106942092, 106943151.
4. (R)-Mevalonate <=> (R)-5-Phosphomevalonate. ATP + (R)-Mevalonate <=> ADP + (R)-5-Phosphomevalonate (R02245, EC 2.7.1.36). Catalysed by mevalonate kinase: mvk (106944552).
5. (R)-5-Phosphomevalonate <=> (R)-5-Diphosphomevalonate. ATP + (R)-5-Phosphomevalonate <=> ADP + (R)-5-Diphosphomevalonate (R03245, EC 2.7.4.2). Catalysed by phosphomevalonate kinase: pmvk (106940011).
6. (R)-5-Diphosphomevalonate <=> Isopentenyl diphosphate. ATP + (R)-5-Diphosphomevalonate <=> ADP + Orthophosphate + Isopentenyl diphosphate + CO2 (R01121, EC 4.1.1.33). Catalysed by diphosphomevalonate decarboxylase: mvda (106951249).
7. Isopentenyl diphosphate <=> Dimethylallyl diphosphate (R01123, EC 5.3.3.2). Catalysed by isopentenyl-diphosphate Delta-isomerase: idi1 (106955657).

## Purine degradation, xanthine => urea (module M00546, complete in this genome)
1. Xanthine <=> Urate. Reaction R02103 (xdh), as in step 7 of module M00958. Alternatively: Reaction R02107 (xdh), as in step 7 of module M00958.
2. Urate <=> 5-Hydroxyisourate. Urate + Oxygen + H2O <=> 5-Hydroxyisourate + Hydrogen peroxide (R02106, EC 1.7.3.3). Catalysed by urate oxidase: 106941472, 106959866.
3. 5-Hydroxyisourate <=> 5-Hydroxy-2-oxo-4-ureido-2,5-dihydro-1H-imidazole-5-carboxylate. 5-Hydroxyisourate + H2O <=> 5-Hydroxy-2-oxo-4-ureido-2,5-dihydro-1H-imidazole-5-carboxylate (R06601, EC 3.5.2.17). Catalysed by 5-hydroxyisourate hydrolase: 106939785, uraha (106951224), 106964009.
4. 5-Hydroxy-2-oxo-4-ureido-2,5-dihydro-1H-imidazole-5-carboxylate <=> (S)-Allantoin. 5-Hydroxy-2-oxo-4-ureido-2,5-dihydro-1H-imidazole-5-carboxylate <=> (S)-Allantoin + CO2 (R06604, EC 4.1.1.97). Catalysed by 2-oxo-4-hydroxy-4-carboxy-5-ureidoimidazoline decarboxylase: urad (106937223).
5. (S)-Allantoin <=> Allantoate. (S)-Allantoin + H2O <=> Allantoate (R02425, EC 3.5.2.5). Catalysed by allantoinase: 106959720.
6. Allantoate <=> Urea. Allantoate + H2O <=> (S)-Ureidoglycolate + Urea (R02422, EC 3.5.3.4). Catalysed by allantoicase: allc (106958476).

## Steroid hormone biosynthesis, cholesterol => pregnenolone => progesterone (module M00107, complete in this genome)
1. Cholesterol <=> 20alpha-Hydroxycholesterol. Cholesterol + Oxygen + 2 H+ + 2 Reduced adrenal ferredoxin <=> 20alpha-Hydroxycholesterol + H2O + 2 Oxidized adrenal ferredoxin (R01454, EC 1.14.15.6). Catalysed by cholesterol monooxygenase (side-chain-cleaving): cyp11a1.2 (106959477).
2. 20alpha-Hydroxycholesterol <=> 20alpha,22beta-Dihydroxycholesterol. 20alpha-Hydroxycholesterol + Oxygen + 2 Reduced adrenal ferredoxin + 2 H+ <=> 20alpha,22beta-Dihydroxycholesterol + H2O + 2 Oxidized adrenal ferredoxin (R04854, EC 1.14.15.6). Catalysed by cholesterol monooxygenase (side-chain-cleaving): cyp11a1.2.
3. From the substrate of step 1: Cholesterol <=> 22(R)-Hydroxycholesterol. Cholesterol + Oxygen + 2 Reduced adrenal ferredoxin + 2 H+ <=> 22(R)-Hydroxycholesterol + H2O + 2 Oxidized adrenal ferredoxin (R02723, EC 1.14.15.6). Catalysed by cholesterol monooxygenase (side-chain-cleaving): cyp11a1.2.
4. 22(R)-Hydroxycholesterol <=> 20alpha,22beta-Dihydroxycholesterol. 22(R)-Hydroxycholesterol + Oxygen + 2 Reduced adrenal ferredoxin + 2 H+ <=> 20alpha,22beta-Dihydroxycholesterol + H2O + 2 Oxidized adrenal ferredoxin (R04855, EC 1.14.15.6). Catalysed by cholesterol monooxygenase (side-chain-cleaving): cyp11a1.2.
5. 20alpha,22beta-Dihydroxycholesterol <=> Pregnenolone. 20alpha,22beta-Dihydroxycholesterol + Oxygen + 2 Reduced adrenal ferredoxin + 2 H+ <=> 4-Methylpentanal + Pregnenolone + 2 H2O + 2 Oxidized adrenal ferredoxin (R03933, EC 1.14.15.6). Catalysed by cholesterol monooxygenase (side-chain-cleaving): cyp11a1.2.
6. Pregnenolone <=> Progesterone. Pregnenolone + NAD+ <=> Progesterone + NADH + H+ (R02216, EC 1.1.1.145, 5.3.3.1). Catalysed by 3beta-hydroxy-Delta5-steroid dehydrogenase / steroid Delta-isomerase: hsd3b1 (106939754).

## C19/C18-Steroid hormone biosynthesis, pregnenolone => androstenedione => estrone (module M00110, complete in this genome)
1. Pregnenolone <=> 17alpha-Hydroxypregnenolone. Pregnenolone + [Reduced NADPH---hemoprotein reductase] + Oxygen <=> 17alpha-Hydroxypregnenolone + [Oxidized NADPH---hemoprotein reductase] + H2O (R03783, EC 1.14.14.19). Catalysed by steroid 17alpha-monooxygenase / 17alpha-hydroxyprogesterone deacetylase: cyp17a1 (106934850), cyp17a2 (106958972).
2. 17alpha-Hydroxypregnenolone <=> Dehydroepiandrosterone. 17alpha-Hydroxypregnenolone + [Reduced NADPH---hemoprotein reductase] + Oxygen <=> Dehydroepiandrosterone + Acetate + [Oxidized NADPH---hemoprotein reductase] + H2O (R08517, EC 1.14.14.32). Catalysed by steroid 17alpha-monooxygenase / 17alpha-hydroxyprogesterone deacetylase: cyp17a1, cyp17a2.
3. Dehydroepiandrosterone <=> Androstenedione. Dehydroepiandrosterone + NAD+ <=> Androstenedione + NADH + H+ (R01837, EC 1.1.1.145, 5.3.3.1). Catalysed by 3beta-hydroxy-Delta5-steroid dehydrogenase / steroid Delta-isomerase: hsd3b1.
4. Androstenedione <=> 19-Hydroxyandrost-4-ene-3,17-dione. Androstenedione + [Reduced NADPH---hemoprotein reductase] + Oxygen <=> 19-Hydroxyandrost-4-ene-3,17-dione + [Oxidized NADPH---hemoprotein reductase] + H2O (R01840, EC 1.14.14.14). Catalysed by aromatase: cyp19a1b (106947725), cyp19a1a (106960953).
5. 19-Hydroxyandrost-4-ene-3,17-dione <=> 19-Oxoandrost-4-ene-3,17-dione. 19-Hydroxyandrost-4-ene-3,17-dione + [Reduced NADPH---hemoprotein reductase] + Oxygen <=> 19-Oxoandrost-4-ene-3,17-dione + [Oxidized NADPH---hemoprotein reductase] + 2 H2O (R04759, EC 1.14.14.14). Catalysed by aromatase: cyp19a1b, cyp19a1a.
6. 19-Oxoandrost-4-ene-3,17-dione <=> Estrone. 19-Oxoandrost-4-ene-3,17-dione + Oxygen + [Reduced NADPH---hemoprotein reductase] <=> Estrone + Formate + [Oxidized NADPH---hemoprotein reductase] + H2O (R02351, EC 1.14.14.14). Catalysed by aromatase: cyp19a1b, cyp19a1a.

## Pyrimidine degradation, uracil => beta-alanine, thymine => 3-aminoisobutanoate (module M00046, complete in this genome)
1. Uracil <=> 5,6-Dihydrouracil. 5,6-Dihydrouracil + NADP+ <=> Uracil + NADPH + H+ (R00978, EC 1.3.1.2). Catalysed by dihydropyrimidine dehydrogenase (NADP+): dpydb (106951348).
2. 5,6-Dihydrouracil <=> 3-Ureidopropionate. 5,6-Dihydrouracil + H2O <=> 3-Ureidopropionate (R02269, EC 3.5.2.2). Catalysed by dihydropyrimidinase: dpys (106962149).
3. 3-Ureidopropionate <=> beta-Alanine. 3-Ureidopropionate + H2O <=> beta-Alanine + CO2 + Ammonia (R00905, EC 3.5.1.6). Catalysed by beta-ureidopropionase: upb1 (106934413).
4. New starting compound: Thymine <=> (R)-5,6-Dihydrothymine. (R)-5,6-Dihydrothymine + NADP+ <=> Thymine + NADPH + H+ (R01415, EC 1.3.1.2). Catalysed by dihydropyrimidine dehydrogenase (NADP+): dpydb.
5. (R)-5,6-Dihydrothymine <=> (R)-3-Ureidoisobutyrate. (R)-5,6-Dihydrothymine + H2O <=> (R)-3-Ureidoisobutyrate (R03055, EC 3.5.2.2). Catalysed by dihydropyrimidinase: dpys.
6. (R)-3-Ureidoisobutyrate <=> (R)-3-Amino-2-methylpropanoate. (R)-3-Ureidoisobutyrate + H2O <=> (R)-3-Amino-2-methylpropanoate + CO2 + Ammonia (R04666, EC 3.5.1.6). Catalysed by beta-ureidopropionase: upb1.

## Tetrahydrobiopterin biosynthesis, GTP => BH4 (module M00842, complete in this genome)
1. GTP <=> Formamidopyrimidine nucleoside triphosphate. GTP + H2O <=> Formamidopyrimidine nucleoside triphosphate (R00428, EC 3.5.4.16). Catalysed by GTP cyclohydrolase IA: gch1 (106939214), gch2 (106948654).
2. Formamidopyrimidine nucleoside triphosphate <=> 2,5-Diaminopyrimidine nucleoside triphosphate. Formamidopyrimidine nucleoside triphosphate + H2O <=> 2,5-Diaminopyrimidine nucleoside triphosphate + Formate (R05046, EC 3.5.4.16). Catalysed by GTP cyclohydrolase IA: gch1, gch2.
3. 2,5-Diaminopyrimidine nucleoside triphosphate <=> 2,5-Diamino-6-(5'-triphosphoryl-3',4'-trihydroxy-2'-oxopentyl)-amino-4-oxopyrimidine (R05048, EC 3.5.4.16). Catalysed by GTP cyclohydrolase IA: gch1, gch2.
4. 2,5-Diamino-6-(5'-triphosphoryl-3',4'-trihydroxy-2'-oxopentyl)-amino-4-oxopyrimidine <=> 7,8-Dihydroneopterin 3'-triphosphate. 7,8-Dihydroneopterin 3'-triphosphate + H2O <=> 2,5-Diamino-6-(5'-triphosphoryl-3',4'-trihydroxy-2'-oxopentyl)-amino-4-oxopyrimidine (R04639, EC 3.5.4.16). Catalysed by GTP cyclohydrolase IA: gch1, gch2.
5. 7,8-Dihydroneopterin 3'-triphosphate <=> 6-Pyruvoyltetrahydropterin. 7,8-Dihydroneopterin 3'-triphosphate <=> 6-Pyruvoyltetrahydropterin + Triphosphate (R04286, EC 4.2.3.12). Catalysed by 6-pyruvoyltetrahydropterin/6-carboxytetrahydropterin synthase: pts (106938552).
6. 6-Pyruvoyltetrahydropterin <=> Tetrahydrobiopterin. Tetrahydrobiopterin + 2 NADP+ <=> 6-Pyruvoyltetrahydropterin + 2 NADPH + 2 H+ (R08208, EC 1.1.1.153). Catalysed by sepiapterin reductase: spra (106956748).

## Pyrimidine deoxyribonucleotide biosynthesis, UDP => dTTP (module M00938, complete in this genome)
1. UDP <=> dUDP. Reaction R02018 (106939252, 106953358, rrm2b, rrm2), as in step 7 of module M00053.
2. dUDP <=> dUTP. Reaction R02331 (106934529, nme6, nme4, nme3, nme7, 106964757, ak9), as in step 8 of module M00053.
3. dUTP <=> dUMP. dUTP + H2O <=> dUMP + Diphosphate (R02100, EC 3.6.1.23). Catalysed by dUTP diphosphatase: dut (106935172).
4. dUMP <=> dTMP. dUMP + 5,10-Methylenetetrahydrofolate <=> Dihydrofolate + dTMP (R02101, EC 2.1.1.45). Catalysed by thymidylate synthase: tyms (106962081).
5. dTMP <=> dTDP. ATP + dTMP <=> ADP + dTDP (R02094, EC 2.7.4.9). Catalysed by dTMP kinase: dtymk (106959726).
6. dTDP <=> dTTP. ATP + dTDP <=> ADP + dTTP (R02093, EC 2.7.4.6). Catalysed by nucleoside-diphosphate kinase: 106934529, nme6, nme4, nme3, nme7, 106964757; adenylate/nucleoside-diphosphate kinase: ak9.

## CMP-Neu5Ac/Neu5Gc biosynthesis, animals, UDP-GlcNAc => CMP-Neu5Ac => CMP-Neu5Gc (module M00955, complete in this genome)
1. UDP-N-acetyl-alpha-D-glucosamine <=> N-Acetyl-D-mannosamine. UDP-N-acetyl-alpha-D-glucosamine + H2O <=> N-Acetyl-D-mannosamine + UDP (R00414, EC 3.2.1.183). Catalysed by bifunctional UDP-N-acetylglucosamine 2-epimerase / N-acetylmannosamine kinase: gne (106959210).
2. N-Acetyl-D-mannosamine <=> N-Acetyl-D-mannosamine 6-phosphate. ATP + N-Acetyl-D-mannosamine <=> ADP + N-Acetyl-D-mannosamine 6-phosphate (R02705, EC 2.7.1.60). Catalysed by bifunctional UDP-N-acetylglucosamine 2-epimerase / N-acetylmannosamine kinase: gne.
3. N-Acetyl-D-mannosamine 6-phosphate <=> N-Acetylneuraminate 9-phosphate. N-Acetylneuraminate 9-phosphate + Orthophosphate <=> N-Acetyl-D-mannosamine 6-phosphate + Phosphoenolpyruvate + H2O (R04435, EC 2.5.1.56, 2.5.1.57). Catalysed by sialic acid synthase: nansa (106938624).
4. N-Acetylneuraminate 9-phosphate <=> N-Acetylneuraminate. N-Acetylneuraminate 9-phosphate + H2O <=> N-Acetylneuraminate + Orthophosphate (R01805, EC 3.1.3.29). Catalysed by N-acylneuraminate-9-phosphatase: nanp (106951801).
5. N-Acetylneuraminate <=> CMP-N-acetylneuraminate. CTP + N-Acetylneuraminate <=> Diphosphate + CMP-N-acetylneuraminate (R01117, EC 2.7.7.43). Catalysed by N-acylneuraminate/3-deoxy-D-glycero-D-galacto-nononate cytidylyltransferase: 106956934, 106956935, 106956936.
6. CMP-N-acetylneuraminate <=> CMP-N-glycoloylneuraminate. CMP-N-acetylneuraminate + 2 Ferrocytochrome b5 + Oxygen + 2 H+ <=> CMP-N-glycoloylneuraminate + 2 Ferricytochrome b5 + H2O (R01115, EC 1.14.18.2). Catalysed by CMP-N-acetylneuraminate monooxygenase: cmah (106957904).

## C19-Steroid hormone biosynthesis, pregnenolone => testosterone => dihydrotestosterone (module M00976, complete in this genome)
1. Pregnenolone <=> 17alpha-Hydroxypregnenolone. Reaction R03783 (cyp17a1, cyp17a2), as in step 1 of module M00110.
2. 17alpha-Hydroxypregnenolone <=> Dehydroepiandrosterone. Reaction R08517 (cyp17a1, cyp17a2), as in step 2 of module M00110.
3. Dehydroepiandrosterone <=> Androstenedione. Reaction R01837 (hsd3b1), as in step 3 of module M00110.
4. Androstenedione <=> Testosterone. Testosterone + NAD+ <=> Androstenedione + NADH + H+ (R01836, EC 1.1.1.239). Catalysed by 17beta-estradiol 17-dehydrogenase / 3alpha(17beta)-hydroxysteroid dehydrogenase (NAD+) / 3-oxoacyl-[acyl-carrier protein] reductase alpha subunit: hsd17b8 (106962920). Alternatively: Testosterone + NADP+ <=> Androstenedione + NADPH + H+ (R01838, EC 1.1.1.64). Catalysed by testosterone 17beta-dehydrogenase (NADP+): hsd17b3 (106948668).
5. Testosterone <=> Dihydrotestosterone. Dihydrotestosterone + NADP+ <=> Testosterone + NADPH + H+ (R02497, EC 1.3.1.22). Catalysed by 3-oxo-5-alpha-steroid 4-dehydrogenase 1: srd5a1 (106961929); 3-oxo-5-alpha-steroid 4-dehydrogenase 2: 106942402, srd5a2b (106945339); 3-oxo-5-alpha-steroid 4-dehydrogenase 3 / polyprenol reductase: srd5a3 (106963447).

## C21-Steroid hormone biosynthesis, progesterone => cortisol/cortisone (module M00109, complete in this genome)
1. Progesterone <=> 17alpha-Hydroxyprogesterone. Progesterone + [Reduced NADPH---hemoprotein reductase] + Oxygen <=> 17alpha-Hydroxyprogesterone + [Oxidized NADPH---hemoprotein reductase] + H2O (R02211, EC 1.14.14.19). Catalysed by steroid 17alpha-monooxygenase / 17alpha-hydroxyprogesterone deacetylase: cyp17a1, cyp17a2.
2. 17alpha-Hydroxyprogesterone <=> 11-Deoxycortisol. 17alpha-Hydroxyprogesterone + [Reduced NADPH---hemoprotein reductase] + Oxygen <=> 11-Deoxycortisol + [Oxidized NADPH---hemoprotein reductase] + H2O (R03326, EC 1.14.14.16). Catalysed by steroid 21-monooxygenase: 106942625, 106942766.
3. 11-Deoxycortisol <=> Cortisol. 11-Deoxycortisol + 2 Reduced ferredoxin + Oxygen + 2 H+ <=> Cortisol + 2 Oxidized ferredoxin + H2O (R02843, EC 1.14.15.4). Catalysed by steroid 11beta-monooxygenase: cyp11c1 (106957061).
4. Cortisol <=> Cortisone. Cortisol + NAD+ <=> Cortisone + NADH + H+ (R02834, EC 1.1.1.-). Catalysed by corticosteroid 11-beta-dehydrogenase isozyme 2: 106939977. Alternatively: Cortisol + NADP+ <=> Cortisone + NADPH + H+ (R02836, EC 1.1.1.146). Catalysed by corticosteroid 11-beta-dehydrogenase isozyme 1: 106934967, hsd11b1la (106940983), 106944392.

## Urea cycle (module M00029, complete in this genome)
1. Ammonia <=> Carbamoyl phosphate. 2 ATP + Ammonia + CO2 + H2O <=> 2 ADP + Orthophosphate + Carbamoyl phosphate (R00149, EC 6.3.4.16). Catalysed by carbamoyl-phosphate synthase (ammonia): cps1 (106948981).
2. Carbamoyl phosphate + L-Ornithine <=> L-Citrulline. Carbamoyl phosphate + L-Ornithine <=> Orthophosphate + L-Citrulline (R01398, EC 2.1.3.3). Catalysed by ornithine carbamoyltransferase: 106941681, 106955379.
3. L-Citrulline + L-Aspartate <=> N-(L-Arginino)succinate. ATP + L-Citrulline + L-Aspartate <=> AMP + Diphosphate + N-(L-Arginino)succinate (R01954, EC 6.3.4.5). Catalysed by argininosuccinate synthase: ass1 (106950861).
4. N-(L-Arginino)succinate <=> L-Arginine + Fumarate. N-(L-Arginino)succinate <=> Fumarate + L-Arginine (R01086, EC 4.3.2.1). Catalysed by argininosuccinate lyase: 106935125.
5. L-Arginine <=> L-Ornithine + Urea. L-Arginine + H2O <=> L-Ornithine + Urea (R00551, EC 3.5.3.1). Catalysed by arginase: arg1 (106937809), arg2 (106954069).

## Guanine ribonucleotide biosynthesis, IMP => GDP,GTP (module M00050, complete in this genome)
1. IMP <=> Xanthosine 5'-phosphate. IMP + NAD+ + H2O <=> Xanthosine 5'-phosphate + NADH + H+ (R01130, EC 1.1.1.205). Catalysed by IMP dehydrogenase: impdh2 (106947419), impdh1 (106958009), impdh1b (106960117).
